acrylate degradation II in an organism or community that the file does not name
Subsystem of miBC2022_Adlercreutzia_murintestinalis_DSM112345-draft (thh32/MiMiC2), a genome-scale metabolic model of an organism or community that the file does not name. It holds 3 reactions.

1. Propanoate:CoA ligase (AMP-forming) (rxn00674_c0), EC 6.2.1.17
   ATP + CoA + Propionate → H+ + AMP + PPi + Propionyl-CoA  (cytosol)
   KEGG R00925; MetaNetX MNXR106753

2. ATP:propanoate adenylyltransferase (rxn00986_c0), EC 6.2.1.17
   ATP + Propionate → PPi + Propionyladenylate  (cytosol)
   KEGG R01354; MetaNetX MNXR106947

3. Propionyladenylate:CoA propionyltransferase (rxn00675_c0), EC 6.2.1.17
   CoA + Propionyladenylate → H+ + AMP + Propionyl-CoA  (cytosol)
   KEGG R00926; MetaNetX MNXR106754